One subsystem of KBase model GCF_000225465.1, a genome-scale metabolic model of Buchnera aphidicola str. Ua (Uroleucon ambrosiae): 10 reactions and 8 genes.
The model file names no subsystems; reactions are grouped by the subsystem or pathway that their identifiers have in BiGG, VMH, KEGG or MetaCyc, so a group may be only a fragment of its pathway.

1. 5-Amino-2-oxopentanoate:2-oxoglutarate aminotransferase, EC 2.6.1.9
   2-Oxoglutarate + L-histidinol-phosphate ⇌ L-Glutamate + imidazole acetol-phosphate  (cytosol)
   Genes: BUAMB_RS00485
   KEGG R03243

2. 1-(5-phospho-D-ribosyl)-ATP:diphosphate phospho-alpha-D-ribosyl-transferase, EC 2.4.2.17
   ATP + PRPP → PPi + H+ + Phosphoribosyl-ATP  (cytosol)
   Genes: BUAMB_RS00475
   KEGG R01071

3. Phosphoribosyl-ATP pyrophosphohydrolase, EC 3.6.1.31
   H2O + Phosphoribosyl-ATP → PPi + 2 H+ + Phosphoribosyl-AMP  (cytosol)
   Genes: BUAMB_RS00510
   KEGG R04035

4. 1-(5-phospho-D-ribosyl)-AMP 1,6-hydrolase, EC 3.5.4.19
   H2O + Phosphoribosyl-AMP ⇌ phosphoribosylformiminoaicar-phosphate  (cytosol)
   Genes: BUAMB_RS00510
   KEGG R04037

5. N-(5'-Phospho-D-ribosylformimino)-5-amino-1- (5''-phospho-D-ribosyl)-4-imidazolecarboxamide ketol-isomerase, EC 5.3.1.16
   H+ + phosphoribosylformiminoaicar-phosphate ⇌ phosphoribulosylformimino-AICAR-phosphate  (cytosol)
   Genes: BUAMB_RS00500
   KEGG R04640

6. Imidazole-glycerol-3-phosphate synthase, EC 2.4.2.-, 4.1.3.-, 4.3.2.10
   L-Glutamine + phosphoribulosylformimino-AICAR-phosphate → L-Glutamate + 2 H+ + D-erythro-imidazol-glycerol-phosphate + AICAR  (cytosol)
   Genes: BUAMB_RS00495 and BUAMB_RS00505
   KEGG R04558

7. D-erythro-1-(Imidazol-4-yl)glycerol 3-phosphate hydro-lyase, EC 4.2.1.19
   D-erythro-imidazol-glycerol-phosphate → H2O + imidazole acetol-phosphate  (cytosol)
   Genes: BUAMB_RS00490
   KEGG R03457

8. L-Histidinol-phosphate phosphohydrolase, EC 3.1.3.15
   H2O + L-histidinol-phosphate → Phosphate + L-Histidinol  (cytosol)
   Genes: BUAMB_RS00490
   KEGG R03013

9. L-Histidinol:NAD+ oxidoreductase, EC 1.1.1.23
   NAD + L-Histidinol ⇌ NADH + H+ + L-Histidinal  (cytosol)
   Genes: BUAMB_RS00480
   KEGG R03012

10. L-Histidinal:NAD+ oxidoreductase, EC 1.1.1.23
   H2O + NAD + L-Histidinal → NADH + 2 H+ + L-Histidine  (cytosol)
   Genes: BUAMB_RS00480
   KEGG R01163

Subsystem: Histidine metabolism